A KEGG organism pathway
Organism: Rhopalosiphum maidis (corn leaf aphid) (Eukaryotes > Animals > Insects > other Insecta)
The steps and any description are KEGG's general ones. This genome's genes are matched to them by orthology.

[Reactions]
* epsilon-Caprolactone => 6-Hydroxyhexanoic acid. epsilon-Caprolactone + H2O <=> 6-Hydroxyhexanoic acid (R03751, EC 3.1.1.17). Catalysed by gluconolactonase: 113556945, 113559902.
* 6-Hydroxyhexanoic acid => Adipate semialdehyde. 6-Hydroxyhexanoic acid + NADP+ <=> Adipate semialdehyde + NADPH + H+ (R05231, EC 1.1.1.2). Catalysed by alcohol dehydrogenase (NADP+): 113551133, 113551134.
* 1-Hydroxymethylnaphthalene => 1-Naphthaldehyde. 1-Hydroxymethylnaphthalene + NAD+ <=> 1-Naphthaldehyde + NADH + H+ (R06917, EC 1.1.1.1). Catalysed by S-(hydroxymethyl)glutathione dehydrogenase / alcohol dehydrogenase: Fdh (113559445).
* (2-Naphthyl)methanol => 2-Naphthaldehyde. (2-Naphthyl)methanol + NAD+ <=> 2-Naphthaldehyde + NADH + H+ (R06927, EC 1.1.1.1). Catalysed by S-(hydroxymethyl)glutathione dehydrogenase / alcohol dehydrogenase: Fdh.

Name of this pathway: Degradation of aromatic compounds - Rhopalosiphum maidis (corn leaf aphid)
KEGG pathway rmd01220
Class: Pathway map
